Methylglyoxal Metabolism in Collinsella ihuae GD8
Subsystem of EMBL GEMs Collinsella ihuae GD8, a genome-scale metabolic model of Collinsella ihuae GD8. It holds 5 reactions and 5 genes.
The model file names no subsystems; reactions are grouped by the subsystem or pathway that their identifiers have in BiGG, VMH, KEGG or MetaCyc, so a group may be only a fragment of its pathway.

1. Hydroxyacylglutathione hydrolase (GLYOX), EC 3.1.2.6
   H2O + (R)-S-Lactoylglutathione -> Reduced glutathione + H+ + D-Lactate  (cytosol)
   Genes: WP_066833216.1

2. Methylglyoxal synthase (MGSA), EC 4.2.3.3
   Dihydroxyacetone phosphate -> Methylglyoxal + Phosphate  (cytosol)
   Genes: none (spontaneous)

3. Aldose reductase (methylglyoxal) (ALR2), EC 1.1.1.-
   H+ + Methylglyoxal + Nicotinamide adenine dinucleotide phosphate - reduced -> Acetol + Nicotinamide adenine dinucleotide phosphate  (cytosol)
   Genes: WP_066829483.1 or WP_066830310.1

4. D-Lactaldehyde:NAD+ 1-oxidoreductase (LALDO2x), EC 1.1.1.79
   H+ + Methylglyoxal + Nicotinamide adenine dinucleotide - reduced -> D-Lactaldehyde + Nicotinamide adenine dinucleotide  (cytosol)
   Genes: WP_066834262.1

5. Lacaldehyde reductase (R-propane-1,2-diol forming) (LCARR), EC 1.1.1.77
   H+ + D-Lactaldehyde + Nicotinamide adenine dinucleotide - reduced <-> (R)-Propane-1,2-diol + Nicotinamide adenine dinucleotide  (cytosol)
   Genes: WP_066833924.1

Genes: WP_066829483.1, WP_066830310.1, WP_066833216.1, WP_066834262.1, WP_066833924.1